One subsystem of 1787.14 (emmamglass/ProbioticsAndWomensHealth), a genome-scale metabolic model of Mycobacterium szulgai: 48 reactions and 63 genes.
The model file names no subsystems; reactions are grouped by the subsystem or pathway that their identifiers have in BiGG, VMH, KEGG or MetaCyc, so a group may be only a fragment of its pathway.
The model names genes by KEGG entries, such as mchi:AN480_01645. These are probably homologs, not this organism's own genes.

1. Ureidoacrylate Amidohydrolase, EC 3.5.1.110
   (2Z)-3-(carbamoylamino)prop-2-enoate + H2O => (2Z)-3-aminoprop-2-enoate + H+ + Carbamate  (cytosol)
   Genes: mchi:AN480_01645 or cai:Caci_8742

2. (Z)-3-ureidoacrylate-peracid amidohydrolase, EC 3.5.1.-, 3.5.1.110
   (2Z)-3-(carbamoylamino)prop-2-eneperoxoic acid + H2O <=> (2Z)-3-aminoprop-2-eneperoxoic acid + Carbamate + H+  (cytosol)
   Genes: mchi:AN480_01645 or cai:Caci_8742

3. 3-Hydroxypropionate:Nadp+ Oxidoreductase, EC 1.1.1.-, 1.1.1.298
   Hydracrylic acid + NADP <=> 3-Oxopropanoate + NADPH + H+  (cytosol)
   Genes: ksd:KS2013_198 or tpx:Turpa_0236 or ava:Ava_2888 or masw:AM586_09355 or afd:Alfi_1752 or gba:J421_2815

4. 5'-Nucleotidase (Dcmp), EC 3.1.3.-, 3.1.3.5
   dCMP + H2O => Deoxycytidine + Phosphate  (cytosol)
   Genes: gee:GM3708_2048 or bana:BARAN1_0251 or fpla:A4U99_16375

5. Deoxycytidine aminohydrolase, EC 3.5.4.14, 3.5.4.5
   H2O + H+ + Deoxycytidine <=> NH3 + Deoxyuridine  (cytosol)
   Genes: mmal:CKJ54_19885 or dau:Daud_2046

6. deoxyuridine:orthophosphate 2-deoxy-D-ribosyltransferase, EC 2.4.2.1, 2.4.2.23, 2.4.2.3
   Phosphate + Deoxyuridine <=> Uracil + deoxyribose-1-phosphate  (cytosol)
   Genes: mhad:B586_17760 or mshg:MSG_01114

7. Uracil,Fmnh2:Oxygen Oxidoreductase (Uracil Hydroxylating, Ring-Opening), EC 1.14.99.46
   O2 + Uracil + FMNH2 => (2Z)-3-(carbamoylamino)prop-2-eneperoxoic acid + FMN  (cytosol)
   Genes: pdx:Psed_6730 or psr:PSTAA_3692 or dei:C4375_16505 or psea:WY02_01035

8. UMP diphosphorylase, EC 2.4.2.9
   Uracil + PRPP => PPi + H+ + UMP  (cytosol)
   Genes: mmi:MMAR_2194

9. Rxnqt-4150, EC 3.1.3.5
   UMP + H2O => Uridine + Phosphate  (cytosol)
   Genes: gee:GM3708_2048 or bana:BARAN1_0251 or fpla:A4U99_16375

10. Cytidine Deaminase, EC 3.5.4.5
   H2O + H+ + Cytidine <=> NH3 + Uridine  (cytosol)
   Genes: mmal:CKJ54_19885 or dau:Daud_2046

11. Ump Kinase, EC 2.7.4.14, 2.7.4.22, 2.7.4.4
   ATP + H+ + UMP <=> ADP + UDP  (cytosol)
   Genes: mtu:Rv2883c or mtu:Rv1712

12. Thymidine:Phosphate Deoxy-Alpha-D-Ribosyltransferase, EC 2.4.2.2, 2.4.2.4
   Phosphate + Thymidine <=> Thymine + deoxyribose-1-phosphate  (cytosol)
   Genes: mshg:MSG_01114

13. 5-Methylcytosine aminohydrolase, EC 3.5.4.1
   5-Methylcytosine + H2O + H+ <=> Thymine + NH3  (cytosol)
   Genes: sfa:Sfla_2548

14. 2',3'-Cyclic UMP 3'-nucleotidohydrolase, EC 3.1.4.16
   2',3'-Cyclic UMP + H2O <=> 3'-UMP + H+  (cytosol)
   Genes: gee:GM3708_2048

15. 3'-nucleotidase (3'-UMP), EC 3.1.3.6
   H2O + 3'-UMP => Phosphate + Uridine  (cytosol)
   Genes: gee:GM3708_2048

16. Cytidine-5'-Monophosphate Phosphohydrolase, EC 3.1.3.5, 3.1.3.91
   CMP + H2O => Cytidine + Phosphate  (cytosol)
   Genes: gee:GM3708_2048 or bana:BARAN1_0251 or fpla:A4U99_16375

17. 2',3'-Cyclic CMP 3'-nucleotidohydrolase, EC 3.1.4.16
   2',3'-Cyclic CMP + H2O <=> 3'-CMP + H+  (cytosol)
   Genes: gee:GM3708_2048

18. 3'-nucleotidase (3'-cMP), EC 3.1.3.6
   H2O + 3'-CMP => Phosphate + Cytidine  (cytosol)
   Genes: gee:GM3708_2048

19. P1,P4-Bis(5'-Uridyl)-Tetraphosphate Uridylohydrolase, EC 3.6.1.17
   UppppU + H2O => UTP + H+ + UMP  (cytosol)
   Genes: ruk:A4V00_00475 or lhd:HUO_09620

20. CTP synthase, EC 6.3.4.2
   UTP + H2O + ATP + L-Glutamine => ADP + Phosphate + L-Glutamate + CTP + 2 H+  (cytosol)
   Genes: mtu:Rv1699

21. CTP aminohydrolase, EC 3.5.4.13
   H2O + CTP + H+ <=> NH3 + UTP  (cytosol)
   Genes: mter:4434518_00305

22. Utp:Ammonia Ligase (Adp-Forming), EC 6.3.4.2
   ATP + NH3 + UTP => ADP + Phosphate + CTP + 2 H+  (cytosol)
   Genes: mtu:Rv1699

23. ATP:CDP phosphotransferase, EC 2.7.4.6
   ATP + CDP <=> ADP + CTP  (cytosol)
   Genes: mll:B1R94_09575

24. ATP:UDP phosphotransferase, EC 2.7.4.6
   ATP + UDP <=> ADP + UTP  (cytosol)
   Genes: mll:B1R94_09575

25. ODCase, EC 4.1.1.23
   Orotidylic acid + H+ => CO2 + UMP  (cytosol)
   Genes: mkn:MKAN_26620

26. Cytidylate Kinase, EC 2.7.4.14, 2.7.4.25
   ATP + CMP + H+ <=> ADP + CDP  (cytosol)
   Genes: mtu:Rv1712

27. 2'-Deoxycytidine diphosphate:oxidized-thioredoxin 2'-oxidoreductase, EC 1.17.4.1
   CDP + trdrd <=> dCDP + H2O + trdox  (cytosol)
   Genes: pzi:CWO85_01355 or nno:NONO_c67650 or mkn:MKAN_16710 or mcx:BN42_41055 or mavi:RC58_03400 or mkr:MKOR_38700

28. Cytidylate Kinase, EC 2.7.4.14, 2.7.4.25
   ATP + H+ + dCMP <=> ADP + dCDP  (cytosol)
   Genes: mtu:Rv1712

29. Dcdp Phosphotransferase, EC 2.7.4.6
   ATP + dCDP <=> ADP + dCTP  (cytosol)
   Genes: mll:B1R94_09575

30. Dctp Deaminase, EC 3.5.4.13
   dCTP + H2O + H+ <=> NH3 + dUTP  (cytosol)
   Genes: mter:4434518_00305

31. Dutp Pyrophosphatase, EC 3.6.1.19, 3.6.1.23
   dUTP + H2O => dUMP + PPi + 2 H+  (cytosol)
   Genes: gct:GC56T3_0826 or mshg:MSG_03631 or mcz:BN45_51076 or mmae:MMARE11_42790

32. 5'-Nucleotidase (Dump), EC 3.1.3.5
   H2O + dUMP => Deoxyuridine + Phosphate  (cytosol)
   Genes: gee:GM3708_2048 or bana:BARAN1_0251 or fpla:A4U99_16375

33. 5,10-Methylenetetrahydrofolate,Nadph:Dump C-Methyltransferase, EC 2.1.1.148
   5-10-Methylenetetrahydrofolate + dUMP + FADH2 <=> FAD + Tetrahydrofolate + dTMP  (cytosol)
   Genes: mit:OCO_34730

34. 5'-nucleotidase (dTMP), EC 3.1.3.35, 3.1.3.5
   dTMP + H2O => Thymidine + Phosphate  (cytosol)
   Genes: gee:GM3708_2048 or bana:BARAN1_0251 or fpla:A4U99_16375

35. Thymidylate Kinase, EC 2.7.4.12, 2.7.4.13, 2.7.4.9
   ATP + H+ + dTMP <=> ADP + dTDP  (cytosol)
   Genes: ace:Acel_1971 or mmal:CKJ54_19400 or fal:FRAAL6580

36. Dtdp Phosphotransferase, EC 2.7.4.6
   ATP + dTDP <=> ADP + TTP  (cytosol)
   Genes: mll:B1R94_09575

37. 5,10-Methylenetetrahydrofolate:dUMP C-methyltransferase, EC 2.1.1.45
   5-10-Methylenetetrahydrofolate + dUMP => dTMP + Dihydrofolate  (cytosol)
   Genes: mli:MULP_02122

38. ATP:dUMP phosphotransferase, EC 2.7.4.4, 2.7.4.9
   ATP + H+ + dUMP <=> ADP + dUDP  (cytosol)
   Genes: ace:Acel_1971 or mmal:CKJ54_19400 or fal:FRAAL6580

39. 2'-Deoxyuridine 5'-diphosphate:oxidized-thioredoxin, EC 1.17.4.1
   UDP + trdrd <=> dUDP + H2O + trdox  (cytosol)
   Genes: pzi:CWO85_01355 or nno:NONO_c67650 or mkn:MKAN_16710 or mcx:BN42_41055 or mavi:RC58_03400 or mkr:MKOR_38700

40. Dudp Phosphotransferase, EC 2.7.4.6
   ATP + dUDP <=> ADP + dUTP  (cytosol)
   Genes: mll:B1R94_09575

41. Thioredoxin Reductase (Nadph), EC 1.6.4.5, 1.8.1.9
   NADPH + H+ + trdox <=> NADP + trdrd  (cytosol)
   Genes: mhad:B586_16720 or nad:NCTC11293_04798 or myn:MyAD_13165 or phs:C2L64_27995 or rhq:IM25_04255 or mhad:B586_13235 or mmi:MMAR_5477 or mkn:MKAN_27160 or ffa:FFWV33_10370

42. CARBPSYN-RXN, EC 6.3.5.5
   H2O + 2 ATP + L-Glutamine + H2CO3 => 2 ADP + Phosphate + L-Glutamate + 2 H+ + Carbamoylphosphate  (cytosol)
   Genes: mkn:MKAN_26610 or mcv:BN43_30491 or haxi:HAALTHF_04080n or fsy:FsymDg_3316

43. ASPCARBTRANS-RXN, EC 2.1.3.2
   Carbamoylphosphate + L-Aspartate => Phosphate + H+ + N-Carbamoyl-L-aspartate  (cytosol)
   Genes: mva:Mvan_6001 or mpa:MAP_1115

44. Dihydroorotase, EC 3.5.2.3
   N-Carbamoyl-L-aspartate + H+ <=> S-Dihydroorotate + H2O  (cytosol)
   Genes: mant:BHD05_10425 or mav:MAV_3392

45. (S)-dihydroorotate:quinone oxidoreductase, EC 1.3.5.2
   S-Dihydroorotate + Chinone <=> Orotate + Quinol  (cytosol)
   Genes: mhad:B586_10495

46. OPRT, EC 2.4.2.10
   PPi + H+ + Orotidylic acid <=> PRPP + Orotate  (cytosol)
   Genes: mav:MAV_4790

47. Atp:2'-Deoxy-5-Hydroxymethylcytidine-5'-Diphosphate Phosphotransferase, EC 2.7.4.6
   2'-Deoxy-5-hydroxymethylcytidine-5'-diphosphate + ATP <=> 2'-Deoxy-5-hydroxymethylcytidine-5'-triphosphate + ADP  (cytosol)
   Genes: mll:B1R94_09575

48. Cytosine aminohydrolase, EC 3.5.4.1
   Cytosine + H2O + H+ => NH3 + Uracil  (cytosol)
   Genes: sfa:Sfla_2548

Subsystem: Pyrimidine metabolism